One subsystem of AGORA2 Streptococcus agalactiae STIR CD 01, a genome-scale metabolic model of Streptococcus agalactiae STIR CD 01, version 2.01: 11 reactions and 15 genes.

1. 3-deoxy-D-arabino-heptulosonate 7-phosphate synthetase, EC 4.1.2.15
   D-Erythrose 4-phosphate + H2O + Phosphoenolpyruvate => 2-Dehydro-3-deoxy-D-arabino-heptonate 7-phosphate + phosphate  (cytosol)
   Genes: unknown genes and SAG0120_RS0101415

2. 3-dehydroquinate synthase, EC 4.2.3.4
   2-Dehydro-3-deoxy-D-arabino-heptonate 7-phosphate => 3-Dehydroquinate + phosphate  (cytosol)
   Genes: SAG0120_RS0109485 or WP_001195735.1

3. 3-dehydroquinate dehydratase, irreversible, EC 4.2.1.10
   3-Dehydroquinate => 3-Dehydroshikimate + H2O  (cytosol)
   Genes: SAG0120_RS0109490

4. shikimate dehydrogenase, EC 1.1.1.25
   3-Dehydroshikimate + H+ + NADPH <=> NADP+ + Shikimate  (cytosol)
   Genes: SAG0120_RS0101385 or WP_001086864.1

5. shikimate kinase, EC 2.7.1.71
   ATP + Shikimate => ADP + H+ + Shikimate 5-phosphate  (cytosol)
   Genes: 1154844.3.2002_1.peg

6. 3-phosphoshikimate 1-carboxyvinyltransferase, EC 2.5.1.19
   Phosphoenolpyruvate + Shikimate 5-phosphate <=> 5-O-(1-Carboxyvinyl)-3-phosphoshikimate + phosphate  (cytosol)
   Genes: 1154844.3.2001_6.peg

7. chorismate synthase, EC 4.2.3.5
   5-O-(1-Carboxyvinyl)-3-phosphoshikimate => chorismate + phosphate  (cytosol)
   Genes: 1154844.3.1844.peg

8. chorismate mutase, EC 5.4.99.5
   chorismate => Prephenate  (cytosol)
   Genes: 1154844.3.1707_10.peg or 1154844.3.73_10.peg

9. L-arogenate:2-oxoglutarate aminotransferase, EC 2.6.1.57
   L-Arogenate + Oxaloacetate <=> L-aspartate + Prephenate  (cytosol)
   Genes: 1154844.3.59_21.peg or 1154844.3.950_18.peg

10. Phenylalanine Transaminase, EC 2.6.1.1, 2.6.1.42, 2.6.1.5, 2.6.1.57, 2.6.1.58, 2.6.1.9
   2-Oxoglutarate + L-phenylalanine <=> L-glutamate + keto-phenylpyruvate  (cytosol)
   Genes: 1154844.3.59_21.peg or 1154844.3.950_18.peg

11. L-Phenylalanine Carboxy-Lyase, EC 4.1.1.28, 4.1.1.53
   H+ + L-phenylalanine => CO2 + 2-phenylethanamine  (cytosol)
   Genes: SAG0120_RS0106335 or WP_000019270.1

Genes: 1154844.3.1707_10.peg, 1154844.3.73_10.peg, 1154844.3.1844.peg, SAG0120_RS0101415, SAG0120_RS0109485, WP_001195735.1, SAG0120_RS0109490, 1154844.3.59_21.peg, 1154844.3.950_18.peg, SAG0120_RS0106335, WP_000019270.1, 1154844.3.2001_6.peg, SAG0120_RS0101385, WP_001086864.1, 1154844.3.2002_1.peg

Subsystem: Phenylalanine metabolism